Cardiolipin Biosynthesis CL(13:0/17:0/a-17:0/a-17:0) (SMP0269737)

Organism: Mus musculus
Category: Metabolite Pathway / Metabolic

Summary:
Cardiolipin (CL) is an important component of the inner mitochondrial membrane where it constitutes about 20% of the total lipid composition. It is essential for the optimal function of numerous enzymes that are involved in mitochondrial energy metabolism (Wikipedia). Cardiolipin biosynthesis occurs mainly in the mitochondria, but there also exists an alternative synthesis route for CDP-diacylglycerol that takes place in the endoplasmic reticulum. This second route may supplement this pathway. All membrane-localized enzymes are coloured dark green in the image. First, dihydroxyacetone phosphate (or glycerone phosphate) from glycolysis is used by the cytosolic enzyme glycerol-3-phosphate dehydrogenase [NAD(+)] to synthesize sn-glycerol 3-phosphate. Second, the mitochondrial outer membrane enzyme glycerol-3-phosphate acyltransferase esterifies an acyl-group to the sn-1 position of sn-glycerol 3-phosphate to form 1-acyl-sn-glycerol 3-phosphate (lysophosphatidic acid or LPA). Third, the enzyme 1-acyl-sn-glycerol-3-phosphate acyltransferase converts LPA into phosphatidic acid (PA or 1,2-diacyl-sn-glycerol 3-phosphate) by esterifying an acyl-group to the sn-2 position of the glycerol backbone. PA is then transferred to the inner mitochondrial membrane to continue cardiolipin synthesis. Fourth, magnesium-dependent phosphatidate cytidylyltransferase catalyzes the conversion of PA into CDP-diacylglycerol. Fifth, CDP-diacylglycerol--glycerol-3-phosphate 3-phosphatidyltransferase synthesizes phosphatidylglycerophosphate (PGP). Sixth, phosphatidylglycerophosphatase and protein-tyrosine phosphatase dephosphorylates PGP to form phosphatidylglycerol (PG). Last, cardiolipin synthase catalyzes the synthesis of cardiolipin by transferring a phosphatidyl group from a second CDP-diacylglycerol to PG. It requires a divalent metal cation cofactor.

References:
PMID 3027100, PMID 3755721, PMID 3015943, PMID 1721057, PMID 16682971, PMID 16141072